One subsystem of AGORA2 Streptococcus parauberis NCFD 2020, a genome-scale metabolic model of Streptococcus parauberis NCFD 2020, version 2.01: 4 reactions and 5 genes.

- Adenine + 5-Phospho-alpha-D-ribose 1-diphosphate → AMP + Diphosphate in the cytosol. Adenine Phosphoribosyltransferase (EC 2.4.2.7, 2.4.2.8), encoded by SPB_RS04085 [WP_003102723.1] or SPB_RS04085.
- Guanine + 5-Phospho-alpha-D-ribose 1-diphosphate → GMP + Diphosphate in the cytosol. Guanine Phosphoribosyltransferase (EC 2.4.2.22, 2.4.2.7, 2.4.2.8), encoded by hpt [SPB_RS09895].
- Hypoxanthine + 5-Phospho-alpha-D-ribose 1-diphosphate → IMP + Diphosphate in the cytosol. Hypoxanthine Phosphoribosyltransferase (Hypoxanthine) (EC 2.4.2.8), encoded by hpt [SPB_RS09895].
- 5-Phospho-alpha-D-ribose 1-diphosphate + uracil → Diphosphate + UMP in the cytosol. uracil phosphoribosyltransferase (EC 2.4.2.9), encoded by (SPB_RS05795 [WP_003103261.1] or upp [WP_003104995.1] or pyrR [SPB_RS01515] or upp [SPB_RS07345]) and pyrR [SPB_RS01515].

Subsystem: Nucleotide salvage pathway